Pyrimidine catabolism in Salmonella enterica subsp enterica serovar Heidelberg str 41565
Subsystem of AGORA2 Salmonella enterica subsp enterica serovar Heidelberg str 41565, a genome-scale metabolic model of Salmonella enterica subsp enterica serovar Heidelberg str 41565, version 2.01. It holds 16 reactions and 19 genes.

reaction | equation | compartment | EC | gene rule | PMID
ATP:2-deoxy-5-hydroxymethylcytidine-5-diphosphate phosphotransferase | 2-Deoxy-5-hydroxymethylcytidine-5-diphosphate + ATP <-> 2-Deoxy-5-hydroxymethylcytidine-5-triphosphate + ADP | cytosol | - | WP_000963846.1 | -
Cytosine Deaminase | cytosine + H2O + H+ -> Ammonium + uracil | cytosol | 3.5.4.1 | WP_001180691.1 or SEEH1565_RS38635 | -
Pyrimidine-Nucleoside Phosphorylase (Uracil) | phosphate + Uridine <-> alpha-D-Ribose 1-phosphate + uracil | cytosol | 2.4.2.2, 2.4.2.3 | WP_000045169.1 or SEEH1565_RS31370 | -
dCTP aminohydrolase (dUMP-forming) | dCTP + 2 H2O -> dUMP + Ammonium + Diphosphate | cytosol | - | WP_000553526.1 or SEEH1565_RS28240 | -
5-Nucleotidase (dUMP) | dUMP + H2O -> Deoxyuridine + phosphate | cytosol | 3.1.3.5, 3.1.3.89 | (SEEH1565_RS42655 or SEEH1565_RS41430) or SEEH1565_RS45420 | -
Dihydropyrimidinase (5, 6-Dihydrouracil) | 5,6-dihydrouracil + H2O -> N-carbamoyl-beta-alaninate + H+ | cytosol | 3.5.2.2 | SEEH1565_RS32930 | -
Dihydropyrimidinase (Dihydrothymine) | 5,6-dihydrothymine + H2O -> 3-Ureidoisobutyrate + H+ | cytosol | 3.5.2.2 | SEEH1565_RS32930 | -
DUTP Diphosphatase | dUTP + H2O -> dUMP + H+ + Diphosphate | cytosol | 3.6.1.-, 3.6.1.23, 3.6.1.9 | (SEEH1565_RS27795 or WP_000976078.1) or (SEEH1565_RS38025 or WP_001281933.1 or WP_001531378.1) | -
5-Methylcytosine aminohydrolase | 5-Methylcytosine + H2O + H+ -> Ammonium + Thymine | cytosol | 3.5.4.1 | SEEH1565_RS38635 or WP_001180691.1 | -
Thymidine Phosphorylase | phosphate + Thymidine <-> 2-Deoxy-D-ribose 1-phosphate + Thymine | cytosol | 2.4.2.2, 2.4.2.4 | SEEH1565_RS29940 or WP_000477838.1 | -
5-Nucleotidase (UMP) | H2O + UMP -> phosphate + Uridine | cytosol | 3.1.3.5 | SEEH1565_RS42655 or SEEH1565_RS41430 | -
5-Nucleotidase (dCMP) | dCMP + H2O -> Deoxycytidine + phosphate | cytosol | 3.1.3.5, 3.1.3.89 | SEEH1565_RS41430 or SEEH1565_RS42655 | -
Deoxycytidine Deaminase | Deoxycytidine + H2O + H+ -> Deoxyuridine + Ammonium | cytosol | 3.5.4.5 | (SEEH1565_RS28240 or WP_000553526.1) or SEEH1565_RS41655 | -
5-Nucleotidase (CMP) | CMP + H2O -> Cytidine + phosphate | cytosol | 3.1.3.5, 3.1.3.91 | SEEH1565_RS42655 or SEEH1565_RS41430 | -
Cytidine Deaminase | Cytidine + H2O + H+ -> Ammonium + Uridine | cytosol | 3.5.4.5 | (WP_000553526.1 or SEEH1565_RS28240) or SEEH1565_RS41655 | -
5-Nucleotidase (dTMP) | dTMP + H2O -> phosphate + Thymidine | cytosol | 3.1.3.35, 3.1.3.5, 3.1.3.89 | SEEH1565_RS42655 or SEEH1565_RS41430 | -

Genes: WP_000963846.1, WP_001180691.1, SEEH1565_RS38635, WP_000553526.1, SEEH1565_RS28240, SEEH1565_RS41655, SEEH1565_RS32930, SEEH1565_RS27795, WP_000976078.1, SEEH1565_RS38025, WP_001281933.1, WP_001531378.1, SEEH1565_RS42655, SEEH1565_RS41430, SEEH1565_RS45420, WP_000045169.1, SEEH1565_RS31370, SEEH1565_RS29940, WP_000477838.1